One subsystem of 180_genome (pavan-kumar-s/community_modelling), a genome-scale metabolic model of an organism or community that the file does not name: 3 reactions and 5 genes.

1. L-Tryptophan:2-oxoglutarate aminotransferase, EC 2.6.1.1, 2.6.1.57, 2.6.1.27
   2-Oxoglutarate + L-Tryptophan <-> L-Glutamate + Indolepyruvate  (cytosol)
   Genes: NODE_1_82255_83433 or NODE_1_886955_885795 or NODE_1_1849522_1850661

2. L-Phenylalanine:2-oxoglutarate aminotransferase, EC 2.6.1.1, 2.6.1.57, 2.6.1.27
   2-Oxoglutarate + L-Phenylalanine <-> L-Glutamate + Phenylpyruvate  (cytosol)
   Genes: NODE_1_82255_83433 or NODE_1_886955_885795 or NODE_1_1849522_1850661 or NODE_1_1700195_1699014 or NODE_1_455616_456815

3. 5-Hydroxy-L-tryptophan:2-oxoglutarate aminotransferase, EC 2.6.1.1, 2.6.1.57, 2.6.1.27
   2-Oxoglutarate + 5-Hydroxy-L-tryptophan <-> L-Glutamate + 5-Hydroxyindolepyruvate  (cytosol)
   Genes: NODE_1_82255_83433 or NODE_1_886955_885795 or NODE_1_1849522_1850661

Genes: NODE_1_82255_83433, NODE_1_886955_885795, NODE_1_1849522_1850661, NODE_1_1700195_1699014, NODE_1_455616_456815

Subsystem: L-phenylalanine degradation II (anaerobic)